BC09_Re_95 (blhansen/GEM_method_review): Starch and sucrose metabolism
Organism: an organism or community that the file does not name
14 reactions and 20 genes.
The model file names no subsystems; reactions are grouped by the subsystem or pathway that their identifiers have in BiGG, VMH, KEGG or MetaCyc, so a group may be only a fragment of its pathway.

1. alpha-amylase, extracellular (strch1 -> strch2)
   8 water + starch, structure 1 (1,6-{7[1,4-Glc], 4[1,4-Glc]}) -> 8 D-glucopyranose + starch, structure 2 (1,6-{2[1,4-Glc], [1,4-Glc]})  (extracellular space)
   Genes: HGNC:478 or HGNC:476 or HGNC:474 or HGNC:475 or HGNC:474 or HGNC:477

2. RE0915
   water + maltotetraose <-> D-glucopyranose + alpha-maltotriose  (extracellular space)
   Genes: HGNC:30502 or HGNC:474 or HGNC:475 or HGNC:476 or HGNC:477 or HGNC:478

3. RE0926, EC 3.2.1.20, 3.2.1.74
   water + alpha-maltopentaose <-> D-glucopyranose + maltotetraose  (extracellular space)
   Genes: HGNC:30502 or HGNC:474 or HGNC:475 or HGNC:476 or HGNC:477 or HGNC:478

4. RE0935, EC 3.2.1.20
   water + alpha-maltohexaose <-> D-glucopyranose + alpha-maltopentaose  (extracellular space)
   Genes: HGNC:30502 or HGNC:474 or HGNC:475 or HGNC:476 or HGNC:477 or HGNC:478

5. RE0944, EC 3.2.1.20
   water + maltoheptaose <-> D-glucopyranose + alpha-maltohexaose  (extracellular space)
   Genes: HGNC:30502 or HGNC:474 or HGNC:475 or HGNC:476 or HGNC:477 or HGNC:478

6. oligo-1,6-glucosidase (strch2 ->strch3), extracellular
   water + starch, structure 2 (1,6-{2[1,4-Glc], [1,4-Glc]}) -> D-glucopyranose + maltose  (extracellular space)
   Genes: HGNC:10856

7. alpha-glucosidase, extracellular, EC 3.2.1.20
   water + maltose -> 2 D-glucopyranose  (extracellular space)
   Genes: HGNC:7043

8. UDPglucose pyrophosphohydrolase, EC 3.6.1.45, 3.6.1.8, 3.6.1.9
   water + UDP-D-glucose(2-) -> alpha-D-glucose 1-phosphate(2-) + 2 proton + UMP(2-)  (cytoplasm)
   Genes: HGNC:3356 or HGNC:3357 or HGNC:3358

9. glycogenin self-glucosylation
   Tyr-194 of apo-glycogenin protein (primer for glycogen synthesis) + 8 UDP-D-glucose(2-) -> primed glycogenin (glycogenin-8[1,4-Glc]) + 8 proton + 8 UDP(3-)  (cytoplasm)
   Genes: (HGNC:4699 and HGNC:4706) or (HGNC:4699 and HGNC:4707) or (HGNC:4700 and HGNC:4706) or (HGNC:4700 and HGNC:4707)

10. glycogen synthase (ggn -> glygn1)
   primed glycogenin (glycogenin-8[1,4-Glc]) + 3 UDP-D-glucose(2-) -> glycogen, structure 1 (glycogenin-11[1,4-Glc]) + 3 proton + 3 UDP(3-)  (cytoplasm)
   Genes: (HGNC:4699 and HGNC:4706) or (HGNC:4699 and HGNC:4707) or (HGNC:4700 and HGNC:4706) or (HGNC:4700 and HGNC:4707)

11. 1,4-alpha-glucan branching enzyme (glygn1 -> glygn2)
   glycogen, structure 1 (glycogenin-11[1,4-Glc]) -> glycogen, structure 2 (glycogenin-1,6-{7[1,4-Glc], 4[1,4-Glc]})  (cytoplasm)
   Genes: HGNC:4180

12. glycogen phosphorylase (glygn2 -> dxtrn)
   glycogen, structure 2 (glycogenin-1,6-{7[1,4-Glc], 4[1,4-Glc]}) + 3 hydrogenphosphate -> phosphorylase-limit dextrin (glycogenin-1,6{4[1,4-Glc], 4[1,4-Glc]}) + 3 alpha-D-glucose 1-phosphate(2-)  (cytoplasm)
   Genes: HGNC:9723 or HGNC:9725 or HGNC:9726

13. glycogen debranching enzyme
   phosphorylase-limit dextrin (glycogenin-1,6{4[1,4-Glc], 4[1,4-Glc]}) + water -> D-glucopyranose + glycogen, structure 3 (glycogenin-7[1,4-Glc])  (cytoplasm)
   Genes: HGNC:321

14. glycogen phosphorylase (amyls -> glc-D)
   glycogen, structure 3 (glycogenin-7[1,4-Glc]) + 7 water -> Tyr-194 of apo-glycogenin protein (primer for glycogen synthesis) + 7 D-glucopyranose  (cytoplasm)
   Genes: HGNC:9723 or HGNC:9725 or HGNC:9726

Genes: HGNC:478, HGNC:476, HGNC:474, HGNC:475, HGNC:477, HGNC:4699, HGNC:4706, HGNC:4707, HGNC:4700, HGNC:4180, HGNC:321, HGNC:9723, HGNC:9725, HGNC:9726, HGNC:7043, HGNC:10856, HGNC:3356, HGNC:3357, HGNC:3358, HGNC:30502